Allantoin degradation in Pseudomonas aeruginosa PAO1
Subsystem of genome-scale metabolic model for Pseudomonas aeruginosa PAO1 (medeirosfilho1/Integration-paeruginosa), a genome-scale metabolic model of Pseudomonas aeruginosa PAO1. It holds 4 reactions and 3 genes.

- H2O + (S)-Allantoin -> H+ + Allantoate in the cytosol. Allantoin amidohydrolase (EC 3.5.2.5), encoded by PA1517. PROTEIN_ASSOCIATION: PA1517
PROTEIN_CLASS: 3.5.2.5
SOURCE: iMO1056
DGR: -8.49
DGR_ERROR: 1.53
KEGG: R02424|R02425
METACYC: null
BIGG: ALLTN|ALLTNr|DAL1
IMO1056: ALLTN
KEGG_PATHWAY: null
METACYC_PATHWAY: null
MODELSEED_PATHWAY: Scenario:Allantoin Utilization/Glyoxylate to Glycerate3P;Scenario:Allantoin Utilization/Allantoin to Glyoxylate
REFERENCES: null
- H2O + Allantoate <-> Urea + Ureidoglycolate in the cytosol. Allantoate amidinohydrolase (EC 3.5.3.4), encoded by alc. PROTEIN_ASSOCIATION: Alc
PROTEIN_CLASS: 3.5.3.4
SOURCE: iMO1056|Opt208964
DGR: 10.95
DGR_ERROR: 1.19
KEGG: R02422
METACYC: ALLANTOICASE-RXN.c
BIGG: ALLTAH|ALLTAHr|DAL2
IMO1056: ALLTAH
KEGG_PATHWAY: Purine metabolism
METACYC_PATHWAY: ALLANTOINDEG-PWY|AMINE-DEG|AROMATIC-COMPOUNDS-DEGRADATION|Allantoin-degradation|Degradation|P165-PWY|PWY-5694|PWY-5697|URDEGR-PWY|Urate-Degradation
MODELSEED_PATHWAY: Scenario:Allantoin Utilization/Glyoxylate to Glycerate3P;Scenario:Allantoin Utilization/Allantoin to Glyoxylate
REFERENCES: null
- H2O + 2 H+ + Ureidoglycolate -> CO2 + 2 NH3 + Glyoxalate in the cytosol. Ureidoglycolate amidohydrolase (decarboxylating) (EC 3.5.1.116, 3.5.3.19), encoded by PA1514. PROTEIN_ASSOCIATION: PA1514
PROTEIN_CLASS: 3.5.1.116
SOURCE: iMO1056|Opt208964
DGR: -1.51
DGR_ERROR: 1.58
KEGG: R00469
METACYC: UREIDOGLYCOLATE-HYDROLASE-RXN.c
BIGG: DAL3
IMO1056: UGLYCH
KEGG_PATHWAY: Purine metabolism
METACYC_PATHWAY: AMINE-DEG|Allantoin-degradation|Degradation|PWY-5692|URDEGR-PWY
MODELSEED_PATHWAY: Scenario:Allantoin Utilization/Glyoxylate to Glycerate3P;Scenario:Allantoin Utilization/Allantoin to Glyoxylate
REFERENCES: null
- H2O + (R)-Allantoin -> H+ + Allantoate in the cytosol. (R)-Allantoin amidohydrolase, encoded by PA1517. PROTEIN_ASSOCIATION: PA1517
PROTEIN_CLASS: 3.5.2.5
SOURCE: Curation
DGR: null
DGR_ERROR: null
KEGG: R02424
METACYC: null
BIGG: null
IMO1056: null
KEGG_PATHWAY: null
METACYC_PATHWAY: null
MODELSEED_PATHWAY: null
REFERENCES: null

Genes: PA1514, alc, PA1517